AGORA2 Blautia nov ERR1022424: genome-scale metabolic model of Blautia nov ERR1022424 (version 2.01)
AGORA2 reconstructs the metabolism of human-associated microbes: drafts from KBase/ModelSEED refined with the DEMETER pipeline (Heinken et al. 2023, PMID 36658342).

The model has 1137 reactions, 1033 metabolites and 797 genes. Metabolites by compartment: cytosol 908, extracellular space 125.

Subsystems (reactions, genes):
- Glycerophospholipid metabolism: 174, 21
- Exchange/demand reaction: 135, 125
- Transport, extracellular: 132, 128
- Fatty acid synthesis: 88, 8
- Nucleotide interconversion: 49, 35
- Cell wall biosynthesis: 39, 27
- Glycolysis/gluconeogenesis: 30, 35
- Vitamin B12 metabolism: 25, 16
- Pyrimidine synthesis: 23, 23
- Folate metabolism: 21, 16
- Starch and sucrose metabolism: 21, 27
- Valine, leucine, and isoleucine metabolism: 20, 13
- Pyruvate metabolism: 20, 23
- Methionine and cysteine metabolism: 18, 19
- Peptide metabolism: 18, 4
- Pentose phosphate pathway: 18, 29
- NAD metabolism: 16, 13
- Arginine and proline metabolism: 14, 18
- Terpenoid backbone biosynthesis: 14, 9
- Ubiquinone and other terpenoid-quinone biosynthesis: 13, 0
- Pyrimidine catabolism: 13, 8
- Purine catabolism: 12, 14
- Pentose and glucuronate interconversions: 12, 15
- Aminosugar metabolism: 12, 18
- Purine synthesis: 11, 10
- Glycine, serine, alanine, and threonine metabolism: 11, 14
- Histidine metabolism: 11, 11
- Vitamin B2 metabolism: 10, 11
- Phenylalanine metabolism: 10, 12
- Citric acid cycle: 10, 6
- Urea cycle: 8, 9
- CoA synthesis: 8, 8
- Tryptophan metabolism: 8, 8
- Lysine metabolism: 7, 8
- Vitamin B6 metabolism: 7, 6
- Alanine and aspartate metabolism: 7, 10
- Fructose and mannose metabolism: 7, 10
- Plant polysaccharide degradation: 6, 8
- Reactions with no subsystem: 6, 10
- Wood-Ljungdahl Pathway: 6, 0
- Thiamine metabolism: 6, 9
- Galactose metabolism: 5, 18
- Glutamate metabolism: 5, 10
- Propanoate metabolism: 4, 7
- Nucleotide salvage pathway: 4, 3
- Heme synthesis: 4, 4
- Cholesterol metabolism: 4, 3
- Unassigned: 4, 7
- Beta-alanine metabolism: 3, 1
- Glyoxylate and dicarboxylate metabolism: 3, 5
- Inositol phosphate metabolism: 3, 1
- Tyrosine metabolism: 3, 6
- Fatty acid oxidation: 2, 3
- Glutathione metabolism: 2, 4
- Nucleotide sugar metabolism: 2, 2
- Lipopolysaccharide biosynthesis: 2, 3
- tRNA Charging: 2, 2
- Biotin metabolism: 1, 4
- Benzoate degradation: 1, 4
- Methane metabolism: 1, 3
- Tetrahydrobiopterin metabolism: 1, 1
- Squalene and cholesterol synthesis: 1, 1
- Oxidative phosphorylation: 1, 2
- Selenoamino acid metabolism: 1, 1
- ROS detoxification: 1, 3
- Sulfur metabolism: 1, 2